A KEGG organism pathway
Organism: Thermosynechococcus sp. CL-1 (Prokaryotes > Bacteria > Cyanobacteriota > Thermosynechococcus)
Genes are placed on KEGG's reference pathway by orthology. The organism may not use every step.
Only part of this genome's gene assignments is listed here.

[Reactions]
Sulfate => Adenylyl sulfate. ATP + Sulfate <=> Diphosphate + Adenylyl sulfate (R00529, EC 2.7.7.4). Catalysed by sulfate adenylyltransferase: sat (FFX45_11465).
Pyruvate + L-Aspartate 4-semialdehyde => (2S,4S)-4-Hydroxy-2,3,4,5-tetrahydrodipicolinate. L-Aspartate 4-semialdehyde + Pyruvate <=> (2S,4S)-4-Hydroxy-2,3,4,5-tetrahydrodipicolinate + H2O (R10147, EC 4.3.3.7). Catalysed by 4-hydroxy-tetrahydrodipicolinate synthase: dapA (FFX45_02255).

This pathway is Monobactam biosynthesis - Thermosynechococcus sp. CL-1.
KEGG pathway thec00261
Class: Metabolism > Biosynthesis of other secondary metabolites
